Pathway: Aminobenzoate degradation - Sinorhizobium meliloti RMO17
KEGG pathway smer00627
Organism: Sinorhizobium meliloti RMO17 (Prokaryotes > Bacteria > Alphaproteobacteria > Sinorhizobium)
The steps and any description are KEGG's general ones. This genome's genes are matched to them by orthology.
Class: Metabolism > Xenobiotics biodegradation and metabolism

## Reactions
- Benzoyl phosphate => Benzoate. Benzoyl phosphate + H2O <=> Benzoate + Orthophosphate (R01421, EC 3.6.1.7). Catalysed by acylphosphatase: DU99_26055.
- Phenol => 4-Hydroxybenzoate. 4-Hydroxybenzoate <=> Phenol + CO2 (R01238, EC 4.1.1.61). Catalysed by flavin prenyltransferase: DU99_22555, DU99_32610.
- Crotonoyl-CoA => (S)-3-Hydroxybutanoyl-CoA. (S)-3-Hydroxybutanoyl-CoA <=> Crotonoyl-CoA + H2O (R03026, EC 4.2.1.17). Catalysed by enoyl-CoA hydratase: DU99_01965.
- Benzonitrile => Benzamide. Benzonitrile + H2O <=> Benzamide (R05596, EC 4.2.1.84). Catalysed by nitrile hydratase subunit alpha: DU99_11845; nitrile hydratase subunit beta: DU99_11840.
- Benzamide => Benzoate. Benzamide + H2O <=> Benzoate + Ammonia (R05590, EC 3.5.1.4). Catalysed by amidase: DU99_18080, DU99_22250.
